C_acetobutylicum (DriesClose/Validation-PaRMMoSaHN): 4-ethylphenol degradation (anaerobic)
Organism: an organism or community that the file does not name
19 reactions and 2 genes.

1. Succinyl-CoA:acetyl-CoA C-acyltransferase (rxn00598_c0), EC 2.3.1.9, 2.3.1.16
   CoA + 3-Oxoadipyl-CoA → Acetyl-CoA + Succinyl-CoA  (cytosol)
   Genes: BCPNCO_14705 or BCPNCO_19510

2. acetyl-CoA:propanoyl-CoA 2-C-acetyltransferase (rxn00676_c0), EC 2.3.1.9, 2.3.1.16
   Acetyl-CoA + Propionyl-CoA ⇌ CoA + 2-Methylacetoacetyl-CoA  (cytosol)
   Genes: BCPNCO_14705 or BCPNCO_19510

3. butanoyl-CoA:acetyl-CoA C-butanoyltransferase (rxn00874_c0), EC 2.3.1.9, 2.3.1.16
   Acetyl-CoA + Butyryl-CoA ⇌ CoA + 3-Oxohexanoyl-CoA  (cytosol)
   Genes: BCPNCO_14705 or BCPNCO_19510

4. Octanoyl-CoA:acetyl-CoA C-acyltransferase (rxn02680_c0), EC 2.3.1.9, 2.3.1.16
   Acetyl-CoA + Octanoyl-CoA ⇌ CoA + 3-Oxodecanoyl-CoA  (cytosol)
   Genes: BCPNCO_14705 or BCPNCO_19510

5. myristoyl-CoA:acetylCoA C-myristoyltransferase (rxn02804_c0), EC 2.3.1.9, 2.3.1.16
   Acetyl-CoA + Myristoyl-CoA ⇌ CoA + 3-Oxopalmitoyl-CoA  (cytosol)
   Genes: BCPNCO_14705 or BCPNCO_19510

6. Decanoyl-CoA:acetyl-CoA C-acyltransferase (rxn03243_c0), EC 2.3.1.9, 2.3.1.16
   Acetyl-CoA + Decanoyl-CoA ⇌ CoA + 3-Oxododecanoyl-CoA  (cytosol)
   Genes: BCPNCO_14705 or BCPNCO_19510

7. Hexanoyl-CoA:acetyl-CoA C-acyltransferase (rxn03248_c0), EC 2.3.1.9, 2.3.1.16
   Acetyl-CoA + Hexanoyl-CoA ⇌ CoA + 3-Oxooctanoyl-CoA  (cytosol)
   Genes: BCPNCO_14705 or BCPNCO_19510

8. rxn03796 (rxn03796_c0), EC 2.3.1.9, 2.3.1.16
   CoA + Benzoyl acetyl-CoA ⇌ H+ + Acetyl-CoA + Benzoyl-CoA  (cytosol)
   Genes: BCPNCO_14705 or BCPNCO_19510

9. Acyl-CoA:acetyl-CoA C-acyltransferase (rxn05831_c0), EC 2.3.1.9, 2.3.1.16
   Acetyl-CoA + Acyl-CoA ⇌ CoA + 3-Oxoacyl-CoA  (cytosol)
   Genes: BCPNCO_14705 or BCPNCO_19510

10. Lauroyl-CoA:acetyl-CoA C-acyltransferase (rxn06510_c0), EC 2.3.1.9, 2.3.1.16
   Acetyl-CoA + Lauroyl-CoA ⇌ CoA + 3-Oxotetradecanoyl-CoA  (cytosol)
   Genes: BCPNCO_14705 or BCPNCO_19510

11. rxn07681 (rxn07681_c0), EC 2.3.1.9, 2.3.1.16
   Acetyl-CoA + OPC6-CoA ⇌ CoA + 3-Oxo-OPC8-CoA  (cytosol)
   Genes: BCPNCO_14705 or BCPNCO_19510

12. rxn07685 (rxn07685_c0), EC 2.3.1.9, 2.3.1.16
   Acetyl-CoA + OPC4-CoA ⇌ CoA + 3-Oxo-OPC6-CoA  (cytosol)
   Genes: BCPNCO_14705 or BCPNCO_19510

13. rxn07689 (rxn07689_c0), EC 2.3.1.9, 2.3.1.16
   Acetyl-CoA + (+)-7-Isojasmonic acid CoA ⇌ CoA + 3-Oxo-OPC4-CoA  (cytosol)
   Genes: BCPNCO_14705 or BCPNCO_19510

14. rxn07727 (rxn07727_c0), EC 2.3.1.9, 2.3.1.16
   Acetyl-CoA + (4Z,7Z,10Z,13Z,16Z,19Z)-Docosahexaenoyl-CoA ⇌ CoA + (6Z,9Z,12Z,15Z,18Z,21Z)-3-Oxotetracosahexa-6,9,12,15,18,21-enoyl-CoA  (cytosol)
   Genes: BCPNCO_14705 or BCPNCO_19510

15. rxn07743 (rxn07743_c0), EC 2.3.1.9, 2.3.1.16
   Acetyl-CoA + (4Z,7Z,10Z,13Z,16Z)-Docosapentaenoyl-CoA ⇌ CoA + (6Z,9Z,12Z,15Z,18Z)-3-Oxotetracosapenta-6,9,12,15,18-enoyl-CoA  (cytosol)
   Genes: BCPNCO_14705 or BCPNCO_19510

16. 7-methyl-3-oxo-6-octenoyl-CoA:acetyl-CoA C-acyltransferase (rxn07880_c0), EC 2.3.1.9, 2.3.1.16
   CoA + 7-Methyl-3-oxo-6-octenoyl-CoA ⇌ Acetyl-CoA + 5-Methylhex-4-enoyl-CoA  (cytosol)
   Genes: BCPNCO_14705 or BCPNCO_19510

17. 3-methylcrotonyl-CoA:acetyl-CoA C-acyltransferase (rxn07884_c0), EC 2.3.1.9, 2.3.1.16
   CoA + 5-Methyl-3-oxo-4-hexenoyl-CoA ⇌ H+ + Acetyl-CoA + Dimethylacryloyl-CoA  (cytosol)
   Genes: BCPNCO_14705 or BCPNCO_19510

18. acetyl-CoA C-acyltransferase, putative / 3-ketoacyl-CoA thiolase, putative (rxn03288_c0), EC 2.3.1.9, 2.3.1.16
   CoA + 3alpha,7alpha-Dihydroxy-5beta-24-oxocholestanoyl-CoA → Propionyl-CoA + Chenodeoxyglycocholoyl-CoA  (cytosol)
   Genes: BCPNCO_14705 or BCPNCO_19510

19. 3-ketoacyl-CoA thiolase (rxn08767_c0), EC 2.3.1.9, 2.3.1.16
   CoA + 3-Oxostearoyl-CoA → H+ + Acetyl-CoA + Palmitoyl-CoA  (cytosol)
   Genes: BCPNCO_14705 or BCPNCO_19510